inosine 5'-phosphate degradation in an organism or community that the file does not name
Subsystem of CAG-269_sp944387495 (ParkinsonLab/Chicken_microbiome), a genome-scale metabolic model of an organism or community that the file does not name. It holds 3 reactions and 1 gene.

reaction | equation | compartment | EC | gene rule | PMID
rxn01446_c0: Deoxyguanosine:orthophosphate ribosyltransferase | Phosphate + Deoxyguanosine <=> deoxyribose-1-phosphate + Guanine | cytosol | 2.4.2.2, 2.4.2.4 | k141_460_5234_3948 | -
rxn01799_c0: deoxyuridine:orthophosphate 2-deoxy-D-ribosyltransferase | Phosphate + Deoxyuridine <=> Uracil + deoxyribose-1-phosphate | cytosol | 2.4.2.2, 2.4.2.4 | k141_460_5234_3948 | -
rxn01985_c0: Deoxyinosine:orthophosphate ribosyltransferase | Phosphate + Deoxyinosine <=> deoxyribose-1-phosphate + HYXN | cytosol | 2.4.2.2, 2.4.2.4 | k141_460_5234_3948 | -